A KEGG organism pathway
Organism: Roseateles sp. L2-2 (Prokaryotes > Bacteria > Betaproteobacteria > Roseateles)
Genes are placed on KEGG's reference pathway by orthology. The organism may not use every step.
Only part of this genome's gene assignments is listed here.

Reactions:
Glutaryl-CoA => Crotonoyl-CoA. Glutaryl-CoA + Electron-transferring flavoprotein <=> Crotonoyl-CoA + Reduced electron-transferring flavoprotein + CO2 (R02488, EC 1.3.8.6). Catalysed by glutaryl-CoA dehydrogenase: ACQZ13_20765.
L-2-Aminoadipate 6-semialdehyde <=> L-2-Aminoadipate (R13037). Catalysed by L-aminoadipate-semialdehyde dehydrogenase: amaB (ACQZ13_26960).
[Dihydrolipoyllysine-residue succinyltransferase] S-glutaryldihydrolipoyllysine => Glutaryl-CoA. Glutaryl-CoA + Enzyme N6-(dihydrolipoyl)lysine <=> CoA + [Dihydrolipoyllysine-residue succinyltransferase] S-glutaryldihydrolipoyllysine (R02571, EC 2.3.1.61). Catalysed by 2-oxoglutarate dehydrogenase E2 component (dihydrolipoamide succinyltransferase): odhB (ACQZ13_09695).
Enzyme N6-(dihydrolipoyl)lysine => Enzyme N6-(lipoyl)lysine. Enzyme N6-(dihydrolipoyl)lysine + NAD+ <=> Enzyme N6-(lipoyl)lysine + NADH + H+ (R07618, EC 1.8.1.4). Catalysed by dihydrolipoyl dehydrogenase: lpdA (ACQZ13_09700), lpdA (ACQZ13_22680).

This pathway is Lysine degradation - Roseateles sp. L2-2.
KEGG pathway rog00310
Class: Metabolism > Amino acid metabolism
